Chloroalkane and chloroalkene degradation in Bacteroides thetaiotaomicron (strain ATCC 29148 / DSM 2079 / NCTC 10582 / E50 / VPI-5482)
Subsystem of Path2Models BMID000000141726, a genome-scale metabolic model of Bacteroides thetaiotaomicron (strain ATCC 29148 / DSM 2079 / NCTC 10582 / E50 / VPI-5482). It holds 2 reactions and 8 genes.
The model assigns no subsystems; reactions are grouped by the KEGG pathway of their KEGG reaction, so a group may be only a fragment of its pathway. Arrows are two-way because the pipeline did not curate directions.

- H(+) + NADH(2-) + acetyl-CoA(4-) <=> CoA + oxirane + NAD(+) in the intracellular. R05351 (EC 1.1.1.-), encoded by BT_0602 or BT_3617 or BT_4512.
- H(+) + glycolate + Cl(-) <=> chloroacetate + H2O in the intracellular. Chloroacetic acid halidohydrolase (EC 3.8.1.10, 3.8.1.2, 3.8.1.3, 3.8.1.9), encoded by MetaCyc_GJXV_988_MONOMER or MetaCyc_GJXV_2312_MONOMER or MetaCyc_GJXV_2590_MONOMER or MetaCyc_GJXV_3417_MONOMER or MetaCyc_GJXV_4782_MONOMER.

Genes: BT_0602, BT_3617, BT_4512, MetaCyc_GJXV_988_MONOMER, MetaCyc_GJXV_2312_MONOMER, MetaCyc_GJXV_2590_MONOMER, MetaCyc_GJXV_3417_MONOMER, MetaCyc_GJXV_4782_MONOMER